iEK1008 (mtefagh/sparseQFCA.jl): Arginine and proline metabolism
Organism: Mycobacterium tuberculosis H37Rv
11 reactions and 46 genes.
The model file names no subsystems; reactions are grouped by the subsystem or pathway that their identifiers have in BiGG, VMH, KEGG or MetaCyc, so a group may be only a fragment of its pathway.

1. Glutamate-5-semialdehyde dehydrogenase, EC 1.2.1.41
   L-Glutamate 5-phosphate + H+ + Nicotinamide adenine dinucleotide phosphate - reduced => L-Glutamate 5-semialdehyde + Nicotinamide adenine dinucleotide phosphate + Phosphate  (compartment)
   Genes: proA

2. Ornithine transaminase, EC 2.6.1.13
   2-Oxoglutarate + Ornithine => L-Glutamate 5-semialdehyde + L-Glutamate  (compartment)
   Genes: Rv2322c

3. 4-aminobutyrate transaminase, EC 2.6.1.19
   4.65352e-20 1,4-alpha-D-glucan + 1.17648 3-Dehydroquinate + 0.597226 3-Methyl-2-oxobutanoate + 1.01594e-44 Acetyl-CoA + 0.381659 2-Oxoglutarate + 3.14347 ATP C10H12N5O13P3 + 1.25056e-10 (E,E,E,E,E,E,E,Z,Z) Decaprenyl diphosphate + 4.33743e-20 DUMP C9H11N2O8P + 1.17648 D-Erythrose 4-phosphate + 1 Iron (Fe3+) + 457.233 Farnesyl diphosphate + 2.05585e-20 D-Glucose 6-phosphate + 0.618341 L-Glutamate + 0.560004 GTP C10H12N5O14P3 + 1.75783 H2O + 15.8583 H+ + 0.775247 Hydroxymethylbilane + 1.30104e-14 Hypoxanthine + 7.10543e-15 Indole + 3657.86 Isopentenyl diphosphate + 0.0005 Mycobactin S + 0.0005 Mycobactin T + 1.9536 Nicotinamide adenine dinucleotide phosphate - reduced + 2.35295 Phosphoenolpyruvate + 2.63927 Phosphate + 1.13552 5-Phospho-alpha-D-ribose 1-diphosphate + 0.0211156 Pyruvate + 1.30104e-14 Alpha-D-Ribose 1-phosphate + 1.13021e-13 Alpha-D-Ribose 5-phosphate + 6.66134e-16 D-Ribulose 5-phosphate + 7.10543e-15 L-Serine + 1.17648 Shikimate 5-phosphate + 0.777124 Oxidized thioredoxin + 7.1687 Trehalose + 10.542 L-Tyrosine + 8.52651e-14 UDPglucose + 0.802184 Uracil + 1.53308 Urea CH4N2O + 3.48451e-16 Urea CH4N2O + 0.560004 Uridine + 0.333333 Xanthine + 0.143474 D-Xylulose => 1.17648 2-Dehydro-3-deoxy-D-arabino-heptonate 7-phosphate + 1.01594e-44 3-Carboxy-3-hydroxy-4-methylpentanoate + 3.14347 ADP C10H12N5O10P2 + 0.0211156 L-Alanine + 1.17648 Chorismate + 2.53308 CO2 + 1.01594e-44 Coenzyme A + 4.33743e-20 DUDP C9H11N2O11P2 + 1 Iron (Fe3+) + 7.1687 D-Glucose 1-phosphate + 0.560004 GDP C10H12N5O11P2 + 7.1687 D-Glucose + 10.542 H+ + 1.30104e-14 Inosine + 1.9536 Nicotinamide adenine dinucleotide phosphate + 3.06616 Ammonium + 3659 Diphosphate + 1.13687e-13 Pseudouridine 5 phosphate C9H11N2O9P + 1.17648 skm + Succinic semialdehyde + 0.777124 Reduced thioredoxin + 2.05585e-20 Alpha,alpha'-Trehalose 6-phosphate + 7.10543e-15 L-Tryptophan + 10.542 L-Tyrosine + 457.233 Undecaprenyl diphosphate + 8.52651e-14 UDPgalactose + 0.362188 UMP C9H11N2O9P + 0.775247 Uroporphyrinogen III + UTP C9H11N2O15P3 + 0.597226 L-Valine + 4.81868e-16 L-Valine + 0.333333 Xanthosine 5'-phosphate + 0.143474 D-Xylulose 5-phosphate  (compartment)
   Genes: gabT and aroF and aroG and aroD and gadB and leuA and ndkA and aroA and deoD and rpiB and aroE and trxB2 and otsA and Rv3401 and treZ and treY and treX and trpB and trpA and Rv2361c and galE1 and cmk and pyrH and hemD and upp and ureA and ureB and ureC and ureF and ureG and ureD and ilvE and irtA and irtB and viuB and aspB and hpt and xylB and Rv3300c

4. Succinate-semialdehyde dehydrogenase (NADP), EC 1.2.1.16, 1.2.1.79
   H2O + Nicotinamide adenine dinucleotide phosphate + Succinic semialdehyde => 2 H+ + Nicotinamide adenine dinucleotide phosphate - reduced + Succinate  (compartment)
   Genes: gabD2

5. Succinate-semialdehyde dehydrogenase (NAD), EC 1.2.1.16, 1.2.1.24
   H2O + Nicotinamide adenine dinucleotide + Succinic semialdehyde => 2 H+ + Nicotinamide adenine dinucleotide - reduced + Succinate  (compartment)
   Genes: gabD1 and gabD2

6. Arginine succinyltransferase, EC 2.3.1.109
   9.10553e-16 1,4-alpha-D-glucan + 0.275647 3-Methyl-2-oxobutanoate + 0.724353 2-Oxoglutarate + L-Arginine + 51.2 ATP C10H12N5O13P3 + 3.44335e-09 (E,E,E,E,E,E,E,Z,Z) Decaprenyl diphosphate + 9.90993e-20 DUMP C9H11N2O8P + 51.2 Iron (Fe3+) + 357.337 Farnesyl diphosphate + 5.307e-20 D-Glucose 6-phosphate + 24.5277 GTP C10H12N5O14P3 + 15.6672 H+ + 0.239534 Hydroxymethylbilane + 2.45156e+06 Indole + 2858.69 Isopentenyl diphosphate + 0.0256 Mycobactin S + 0.0256 Mycobactin T + Nicotinamide adenine dinucleotide + 4.30356 Nicotinamide adenine dinucleotide phosphate - reduced + 32.8669 5-Phospho-alpha-D-ribose 1-diphosphate + 2.05391e-15 Pyruvate + 54.7462 Alpha-D-Ribose 5-phosphate + 8.72077e-15 D-Ribulose 5-phosphate + 2.45156e+06 L-Serine + Succinyl-CoA + 4.30356 Oxidized thioredoxin + 26.775 Trehalose + 33.1637 L-Tyrosine + 62.0872 UDPglucose + 58.6846 Uracil + 1.86385 Urea CH4N2O + 1.0327e-15 Urea CH4N2O + 24.5277 Uridine + 28.9286 Xanthine + 1.4051e-12 D-Xylulose => 51.2 ADP C10H12N5O10P2 + 2.05391e-15 L-Alanine + 2.86385 CO2 + Coenzyme A + 9.90993e-20 DUDP C9H11N2O11P2 + 51.2 Iron (Fe3+) + 26.775 D-Glucose 1-phosphate + 24.5277 GDP C10H12N5O11P2 + 26.775 D-Glucose + 1.72435 L-Glutamate + 2.45156e+06 H2O + 33.1637 H+ + Nicotinamide adenine dinucleotide - reduced + 4.30356 Nicotinamide adenine dinucleotide phosphate + 5.7277 Ammonium + 24.425 Phosphate + 2891.56 Diphosphate + 54.7462 Pseudouridine 5 phosphate C9H11N2O9P + Succinate + 4.30356 Reduced thioredoxin + 5.307e-20 Alpha,alpha'-Trehalose 6-phosphate + 2.45156e+06 L-Tryptophan + 33.1637 L-Tyrosine + 357.337 Undecaprenyl diphosphate + 5.307e-20 UDP C9H11N2O12P2 + 62.0872 UDPgalactose + 28.4661 UMP C9H11N2O9P + 0.239534 Uroporphyrinogen III + 0.275647 L-Valine + 5.74462e-49 L-Valine + 28.9286 Xanthosine 5'-phosphate + 1.4051e-12 D-Xylulose 5-phosphate  (compartment)
   Genes: rpiB and trxB2 and otsA and Rv3401 and treZ and treY and treX and trpB and trpA and Rv2361c and galE1 and hemD and upp and ureA and ureB and ureC and ureF and ureG and ureD and ilvE and irtA and irtB and viuB and aspB and hpt and xylB and Rv3300c

7. Glutamate 5 semialdehyde dehydrogenase, EC 1.2.1.41
   L-Glutamate 5-phosphate + H+ + Nicotinamide adenine dinucleotide - reduced => L-Glutamate 5-semialdehyde + Nicotinamide adenine dinucleotide + Phosphate  (compartment)
   Genes: proA

8. 1-pyrroline-5-carboxylate dehydrogenase, EC 1.2.1.88, 1.5.1.12
   1-Pyrroline-5-carboxylate + 2 H2O + Nicotinamide adenine dinucleotide => L-Glutamate + H+ + Nicotinamide adenine dinucleotide - reduced  (compartment)
   Genes: rocA

9. Pyrroline-5-carboxylate reductase(nadh), EC 1.5.1.2, 1.5.99.8
   1-Pyrroline-5-carboxylate + 2 H+ + Nicotinamide adenine dinucleotide - reduced => Nicotinamide adenine dinucleotide + L-Proline  (compartment)
   Genes: proC

10. Proline dehydrogenase, EC 1.5.-.-, 1.5.99.8
   Flavin adenine dinucleotide oxidized + L-Proline => 1-Pyrroline-5-carboxylate + Flavin adenine dinucleotide reduced + H+  (compartment)
   Genes: Rv1188

11. Pyrroline-5-carboxylate reductase, EC 1.5.1.2
   1-Pyrroline-5-carboxylate + 2 H+ + Nicotinamide adenine dinucleotide phosphate - reduced => Nicotinamide adenine dinucleotide phosphate + L-Proline  (compartment)
   Genes: proC